biotin biosynthesis from 8-amino-7-oxononanoate II in an organism or community that the file does not name
Subsystem of UTI89 (PaulineGHG/aucomana), a genome-scale metabolic model of an organism or community that the file does not name. It holds 3 reactions and 3 genes.

1. dethiobiotin synthetase (DETHIOBIOTIN-SYN-RXN)
   (7R,8S)-diaminononanoate + CO2 + ATP -> dethiobiotin + phosphate + ADP + 3 H+  (cytosol)
   Genes: (UTI89_C1780) or (UTI89_C0776)

2. biotin synthase (RXN-17472)
   S-adenosyl-L-methionine + a sulfurated + dethiobiotin + 2 a reduced [2Fe-2S] ferredoxin + H+ -> an unsulfurated + 4,5-secobiotin + 5'-deoxyadenosine + L-methionine + 2 an oxidized [2Fe-2S] ferredoxin  (cytosol)
   Genes: UTI89_C0773

3. biotin synthase (RXN-17473)
   S-adenosyl-L-methionine + 4,5-secobiotin -> biotin + 5'-deoxyadenosine + L-methionine + H+  (cytosol)
   Genes: UTI89_C0773

Genes: UTI89_C1780, UTI89_C0776, UTI89_C0773